One subsystem of GCA_014131695.1 (dienerlab/2026_strain_course), a genome-scale metabolic model of an organism or community that the file does not name: 3 reactions and 3 genes.

1. Phenylethylalcohol:NAD+ oxidoreductase, EC 1.1.1.1
   NAD + 2-phenylethanol <-> H+ + NADH + alpha-Tolualdehyde  (cytosol)
   Genes: CP036346_1_1052 or CP036346_1_2607

2. (R)-2-Methylmalate hydro-lyase, EC 4.2.1.35
   D-Citramalate <-> H2O + Citraconate  (cytosol)
   Genes: CP036346_1_2781

3. 4-Hydroxyphenylethanol:NAD+ oxidoreductase, EC 1.1.1.1
   NAD + Tyrosol <-> H+ + NADH + 4-Hydroxyphenylacetaldehyde  (cytosol)
   Genes: CP036346_1_1052 or CP036346_1_2607

Subsystem: 2,5-xylenol and 3,5-xylenol degradation